A KEGG organism pathway
Organism: Sphingomonas sp. AAP5 (Prokaryotes > Bacteria > Alphaproteobacteria > Sphingomonas)
Projected from a reference pathway through KEGG orthologs, so not all of it need apply to this organism.

[Reactions]
- trans-Cinnamate => cis-3-(3-Carboxyethenyl)-3,5-cyclohexadiene-1,2-diol. trans-Cinnamate + Oxygen + NADH + H+ <=> cis-3-(3-Carboxyethenyl)-3,5-cyclohexadiene-1,2-diol + NAD+ (R06783, EC 1.14.12.19). Catalysed by 3-phenylpropionate/trans-cinnamate dioxygenase ferredoxin reductase component: E2E30_02190.
- trans-3-Hydroxycinnamate => trans-2,3-Dihydroxycinnamate. trans-3-Hydroxycinnamate + Oxygen + NADH + H+ <=> trans-2,3-Dihydroxycinnamate + H2O + NAD+ (R06787, EC 1.14.13.127). Catalysed by 3-(3-hydroxy-phenyl)propionate hydroxylase: E2E30_17835.
- 2-Hydroxy-2,4-pentadienoate => 4-Hydroxy-2-oxopentanoate. 2-Hydroxy-2,4-pentadienoate + H2O <=> 4-Hydroxy-2-oxopentanoate (R02601, EC 4.2.1.80). Catalysed by 2-keto-4-pentenoate hydratase: E2E30_16435.
- 2-(1,2-Epoxy-1,2-dihydrophenyl)acetyl-CoA <=> 2-Oxepin-2(3H)-ylideneacetyl-CoA (R09837, EC 5.3.3.18). Catalysed by 2-(1,2-epoxy-1,2-dihydrophenyl)acetyl-CoA isomerase: E2E30_18410.
- 3-Oxo-5,6-dehydrosuberyl-CoA => 5-Carboxy-2-pentenoyl-CoA. 3-Oxo-5,6-dehydrosuberyl-CoA + CoA <=> 5-Carboxy-2-pentenoyl-CoA + Acetyl-CoA (R09839, EC 2.3.1.223). Catalysed by 2-(1,2-epoxy-1,2-dihydrophenyl)acetyl-CoA isomerase: E2E30_18410.
- 5-Carboxy-2-pentenoyl-CoA => (3S)-3-Hydroxyadipyl-CoA. 5-Carboxy-2-pentenoyl-CoA + H2O <=> (3S)-3-Hydroxyadipyl-CoA (R06942, EC 4.2.1.17). Catalysed by enoyl-CoA hydratase: E2E30_02465, E2E30_13020.
- (3S)-3-Hydroxyadipyl-CoA => 3-Oxoadipyl-CoA. (3S)-3-Hydroxyadipyl-CoA + NAD+ <=> 3-Oxoadipyl-CoA + NADH + H+ (R06941, EC 1.1.1.157). Catalysed by 3-hydroxybutyryl-CoA dehydrogenase: E2E30_17325.
- 3-(3-Hydroxyphenyl)propanoic acid => 3-(2,3-Dihydroxyphenyl)propanoate. 3-(3-Hydroxyphenyl)propanoic acid + Oxygen + NADH + H+ <=> 3-(2,3-Dihydroxyphenyl)propanoate + H2O + NAD+ (R06786, EC 1.14.13.127). Catalysed by 3-(3-hydroxy-phenyl)propionate hydroxylase: E2E30_17835.
- Phenylpropanoate => cis-3-(Carboxy-ethyl)-3,5-cyclo-hexadiene-1,2-diol. Phenylpropanoate + Oxygen + NADH + H+ <=> cis-3-(Carboxy-ethyl)-3,5-cyclo-hexadiene-1,2-diol + NAD+ (R06782, EC 1.14.12.19). Catalysed by 3-phenylpropionate/trans-cinnamate dioxygenase ferredoxin reductase component: E2E30_02190.
- Phenylpyruvate <=> L-Phenylalanine. L-Phenylalanine + 2-Oxoglutarate <=> Phenylpyruvate + L-Glutamate (R00694, EC 2.6.1.1, 2.6.1.9). Catalysed by aspartate aminotransferase: E2E30_15755; histidinol-phosphate aminotransferase: E2E30_02180, E2E30_11900.
- Phenylpyruvate => 2-Hydroxyphenylacetate. Phenylpyruvate + Oxygen <=> 2-Hydroxyphenylacetate + CO2 (R01372, EC 1.13.11.27). Catalysed by 4-hydroxyphenylpyruvate dioxygenase: hppD (E2E30_07900).
- 2-Phenylacetamide => Phenylacetic acid. 2-Phenylacetamide + H2O <=> Phenylacetic acid + Ammonia (R02540, EC 3.5.1.4). Catalysed by amidase: E2E30_01770, E2E30_10015.
- L-Phenylalanine => 2-Phenylacetamide. L-Phenylalanine + Oxygen <=> 2-Phenylacetamide + CO2 (R00698, EC 1.11.1.21). Catalysed by catalase-peroxidase: katG (E2E30_01860), katG (E2E30_13135).
- Phenethylamine <=> Phenylacetaldehyde. Phenethylamine + Oxygen + H2O <=> Phenylacetaldehyde + Ammonia + Hydrogen peroxide (R02613, EC 1.4.3.4). Catalysed by monoamine oxidase: E2E30_02070.
- L-Phenylalanine => L-Tyrosine. Tetrahydrobiopterin + L-Phenylalanine + Oxygen <=> Dihydrobiopterin + L-Tyrosine + H2O (R01795, EC 1.14.16.1). Catalysed by phenylalanine-4-hydroxylase: E2E30_01110.
- Phenylethyl alcohol <=> Phenylacetaldehyde. Phenylethyl alcohol + NAD+ <=> Phenylacetaldehyde + NADH + H+ (R02611, EC 1.1.1.90). Catalysed by aryl-alcohol dehydrogenase: E2E30_04315.

Name of this pathway: Phenylalanine metabolism - Sphingomonas sp. AAP5
KEGG pathway saap00360
Class: Metabolism > Amino acid metabolism
